Organism: Bos taurus
Category: Metabolic

Summary:
A triglyceride (TG, triacylglycerol, TAG, or triacylglyceride) is an ester derived from glycerol and three fatty acids. Triglycerides are the main constituents of body fat in humans and other animals, as well as vegetable fat. They are also present in the blood to enable the bidirectional transference of adipose fat and blood glucose from the liver, and are a major component of human skin oils (Wikipedia). De novo biosynthesis of triglycerides is also known as the phosphatidic acid pathway, and it is mainly associated with the liver and adipose tissue. All membrane-localized enzymes are coloured dark green in the image. First, dihydroxyacetone phosphate (or glycerone phosphate) from glycolysis is used by the cytosolic enzyme glycerol-3-phosphate dehydrogenase [NAD(+)] to synthesize sn-glycerol 3-phosphate. Second, the mitochondrial outer membrane enzyme glycerol-3-phosphate acyltransferase esterifies an acyl-group to the sn-1 position of sn-glycerol 3-phosphate to form 1-acyl-sn-glycerol 3-phosphate (lysophosphatidic acid or LPA). The next three steps are localized to the endoplasmic reticulum membrane. The enzyme 1-acyl-sn-glycerol-3-phosphate acyltransferase converts LPA into phosphatidic acid (1,2-diacyl-sn-glycerol 3-phosphate) by esterifying an acyl-group to the sn-2 position of the glycerol backbone. Next, magnesium-dependent phosphatidate phosphatase catalyzes the conversion of phosphatidic acid into diacylglycerol. Last, the enzyme diacylglycerol O-acyltransferase synthesizes triacylglycerol from diacylglycerol and a fatty acyl-CoA.

Proteins:
Glycerol-3-phosphate dehydrogenase [NAD(+)], cytoplasmic (GPD1, Q5EA88); Dihydroxyacetone phosphate acyltransferase (GNPAT, A4IF87); Lipin 1 (LPIN1, E1BPE8); Diacylglycerol O-acyltransferase 1 (DGAT1, Q8MK44); 1-acyl-sn-glycerol-3-phosphate acyltransferase alpha (AGPAT1, Q95JH2)

Metabolites:
Coenzyme A; DG(18:3(6Z,9Z,12Z)/18:3(6Z,9Z,12Z)/0:0); Dihydroxyacetone phosphate; Eicosanoyl-CoA; Glycerol 3-phosphate; Hydrogen Ion; LPA(18:3(6Z,9Z,12Z)/0:0); NAD; NADH; PA(18:3(6Z,9Z,12Z)/18:3(6Z,9Z,12Z)); Phosphate; TG(18:3(6Z,9Z,12Z)/18:3(6Z,9Z,12Z)/20:0); Water; gamma-Linolenoyl-CoA

Reactions and transport:
1. NADH + Dihydroxyacetone phosphate + Hydrogen Ion => NAD + Glycerol 3-phosphate; catalysed by Glycerol-3-phosphate dehydrogenase [NAD(+)], cytoplasmic (GPD1)
2. gamma-Linolenoyl-CoA + Glycerol 3-phosphate => Coenzyme A + LPA(18:3(6Z,9Z,12Z)/0:0); catalysed by Dihydroxyacetone phosphate acyltransferase (GNPAT)
3. Transport: LPA(18:3(6Z,9Z,12Z)/0:0) [Mitochondrial Outer Membrane] => LPA(18:3(6Z,9Z,12Z)/0:0) [Endoplasmic Reticulum Membrane]
4. LPA(18:3(6Z,9Z,12Z)/0:0) + gamma-Linolenoyl-CoA => Coenzyme A + PA(18:3(6Z,9Z,12Z)/18:3(6Z,9Z,12Z)); catalysed by 1-acyl-sn-glycerol-3-phosphate acyltransferase alpha (AGPAT1)
5. Water + PA(18:3(6Z,9Z,12Z)/18:3(6Z,9Z,12Z)) => DG(18:3(6Z,9Z,12Z)/18:3(6Z,9Z,12Z)/0:0) + Phosphate; catalysed by Lipin 1 (LPIN1)
6. Eicosanoyl-CoA + DG(18:3(6Z,9Z,12Z)/18:3(6Z,9Z,12Z)/0:0) => Coenzyme A + TG(18:3(6Z,9Z,12Z)/18:3(6Z,9Z,12Z)/20:0); catalysed by Diacylglycerol O-acyltransferase 1 (DGAT1)

Linked pathways:
Glycolysis via Dihydroxyacetone phosphate

References:
PMID 8944226

Pathway: De Novo Triacylglycerol Biosynthesis TG(18:3(6Z,9Z,12Z)/18:3(6Z,9Z,12Z)/20:0) (SMP0075614, PW076630)